A KEGG organism pathway
Organism: Salmonella enterica subsp. enterica serovar Typhimurium U288 (Prokaryotes > Bacteria > Enterobacteria > Salmonella)
Derived from the reference map by orthology, which does not show that the pathway is active here.
Only part of this genome's gene assignments is listed here.

## Reactions
* Palmitoyl-CoA => Hexadecanoic acid. Palmitoyl-CoA + H2O <=> CoA + Hexadecanoic acid (R01274, EC 3.1.2.2, 3.1.2.-). Catalysed by acyl-CoA thioesterase I: STU288_11840.

The pathway described above: Biosynthesis of unsaturated fatty acids - Salmonella enterica subsp. enterica serovar Typhimurium U288
KEGG pathway setu01040
Class: Metabolism > Lipid metabolism
